Pathway: DNA replication - Colwellia sp. MT41
KEGG pathway com03030
Organism: Colwellia sp. MT41 (Prokaryotes > Bacteria > other Gammaproteobacteria > Colwellia)
The steps and any description are KEGG's general ones. This genome's genes are matched to them by orthology.
Class: Genetic Information Processing > Replication and repair

A complex network of interacting proteins and enzymes is required for DNA replication. Generally, DNA replication follows a multistep enzymatic pathway. At the DNA replication fork, a DNA helicase (DnaB or MCM complex) precedes the DNA synthetic machinery and unwinds the duplex parental DNA in cooperation with the SSB or RPA. On the leading strand, replication occurs continuously in a 5 to 3 direction, whereas on the lagging strand, DNA replication occurs discontinuously by synthesis and joining of short Okazaki fragments. In prokaryotes, the leading strand replication apparatus consists of a DNA polymerase (pol III core), a sliding clamp (beta), and a clamp loader (gamma delta complex). The DNA primase (DnaG) is needed to form RNA primers. Normally, during replication of the lagging-strand DNA template, an RNA primer is removed either by an RNase H or by the 5 to 3 exonuclease activity of DNA pol I, and the DNA ligase joins the Okazaki fragments. In eukaryotes, three DNA polymerases (alpha, delta, and epsilon) have been identified. DNA primase forms a permanent complex with DNA polymerase alpha. PCNA and RFC function as a clamp and a clamp loader. FEN 1 and RNase H1 remove the RNA from the Okazaki fragments and DNA ligase I joins the DNA.

## Genes
CMT41_03045: DNA polymerase III subunit epsilon [K02342; EC 2.7.7.7]
CMT41_09975: DNA polymerase III subunit epsilon [K02342; EC 2.7.7.7]
CMT41_17875: DNA polymerase III subunit epsilon [K02342; EC 2.7.7.7]
dnaE (CMT41_06025): DNA polymerase III subunit alpha [K02337; EC 2.7.7.7]
CMT41_12940: DNA polymerase III subunit gamma/tau [K02343; EC 2.7.7.7]
CMT41_09755: DNA polymerase III subunit delta' [K02341; EC 2.7.7.7]
CMT41_11205: DNA polymerase III subunit delta [K02340; EC 2.7.7.7]
CMT41_02920: DNA polymerase III subunit chi [K02339; EC 2.7.7.7]
CMT41_00010: DNA polymerase III subunit beta [K02338; EC 2.7.7.7]
CMT41_15045: replicative DNA helicase [K02314; EC 5.6.2.3]
dnaG (CMT41_14920): DNA primase [K02316; EC 2.7.7.101]
CMT41_00635: single-stranded DNA-binding protein [K03111]
CMT41_03405: single-stranded DNA-binding protein [K03111]
CMT41_11300: ribonuclease HI [K03469; EC 3.1.26.4]
rnhB (CMT41_06020): ribonuclease HII [K03470; EC 3.1.26.4]
CMT41_18000: DNA polymerase I [K02335; EC 2.7.7.7]
ligA (CMT41_11805): aromatic ring-opening dioxygenase LigA [K01972; EC 6.5.1.2]
